Path2Models BMID000000140757: Arginine and proline metabolism
Organism: Buchnera aphidicola subsp. Acyrthosiphon pisum (strain LL01)
13 reactions and 20 genes.
The model assigns no subsystems; reactions are grouped by the KEGG pathway of their KEGG reaction, so a group may be only a fragment of its pathway. Arrows are two-way because the pipeline did not curate directions.

- L-argininium(1+) + fumarate(2-) ⇌ (N(omega)-L-arginino)succinate(1-) in the intracellular. 2-(Nomega-L-arginino)succinate arginine-lyase (fumarate-forming) (EC 4.3.2.1), encoded by CWO_00235 or MetaCyc_BU051_MONOMER.
- H(+) + diphosphate(3-) + AMP + (N(omega)-L-arginino)succinate(1-) ⇌ L-citrulline zwitterion + ATP + L-aspartate(1-) in the intracellular. L-Citrulline:L-aspartate ligase (AMP-forming) (EC 6.3.4.5), encoded by CWO_00230 or MetaCyc_BU050_MONOMER.
- H(+) + L-citrulline zwitterion + phosphate ⇌ L-ornithinium(1+) + carbamoyl phosphate(2-) in the intracellular. Carbamoyl-phosphate:L-ornithine carbamoyltransferase (EC 2.1.3.3), encoded by CWO_01945 or MetaCyc_BU368_MONOMER.
- H2O + N(2)-acetyl-L-ornithine zwitterion ⇌ L-ornithinium(1+) + acetate in the intracellular. N2-Acetyl-L-ornithine amidohydrolase (EC 3.5.1.14, 3.5.1.16), encoded by CWO_00215 or MetaCyc_BU047_MONOMER.
- L-ornithinium(1+) + N-acetyl-L-glutamate(2-) ⇌ N(2)-acetyl-L-ornithine zwitterion + L-glutamate in the intracellular. N2-Acetyl-L-ornithine:L-glutamate N-acetyltransferase (EC 2.3.1.35), encoded by CWO_00215.
- 2-oxoglutarate + N(2)-acetyl-L-ornithine zwitterion ⇌ 2-acetamido-5-oxopentanoate + L-glutamate in the intracellular. N2-Acetyl-L-ornithine:2-oxoglutarate aminotransferase (EC 2.6.1.11), encoded by CWO_02815 or MetaCyc_BU534_MONOMER.
- H(+) + N-acetyl-L-gamma-glutamyl phosphate(3-) + NADPH ⇌ 2-acetamido-5-oxopentanoate + NADP(+) + phosphate in the intracellular. N-acetyl-L-glutamate-5-semialdehyde:NADP+ 5-oxidoreductase (phosphrylating) (EC 1.2.1.38), encoded by CWO_00220 or MetaCyc_BU048_MONOMER.
- H(+) + CoA + N-acetyl-L-glutamate(2-) ⇌ acetyl-CoA(4-) + L-glutamate in the intracellular. acetyl-CoA:L-glutamate N-acetyltransferase (EC 2.1.4.1, 2.3.1.1), encoded by CWO_02415 or MetaCyc_BU456_MONOMER.
- H2O + N-acetyl-L-citrullinate ⇌ L-citrulline zwitterion + acetate in the intracellular. N-acetyl-L-citrulline amidohydrolase (EC 3.5.1.16, 3.5.1.-), encoded by CWO_00215.
- H(+) + S-adenosyl-L-methionine ⇌ CO(2) + S-adenosylmethioninaminium in the intracellular. S-adenosyl-L-methionine carboxy-lyase [(5-deoxy-5-adenosyl)(3-aminopropyl)methylsulfonium-forming] (EC 4.1.1.50), encoded by CWO_01065 or MetaCyc_BU208_MONOMER.
- H(+) + spermidine(3+) + 5'-S-methyl-5'-thioadenosine ⇌ putrescine + S-adenosylmethioninaminium in the intracellular. S-adenosylmethioninamine:putrescine 3-aminopropyltransferase (EC 2.5.1.16), encoded by CWO_01070 or MetaCyc_BU209_MONOMER.
- H(+) + 5'-S-methyl-5'-thioadenosine + spermine(4+) ⇌ spermidine(3+) + S-adenosylmethioninaminium in the intracellular. S-adenosylmethioninamine:spermidine 3-aminopropyltransferase (EC 2.5.1.16, 2.5.1.22), encoded by CWO_01070.
- ATP + N-acetyl-L-glutamate(2-) ⇌ N-acetyl-L-gamma-glutamyl phosphate(3-) + ADP in the intracellular. ATP:N-acetyl-L-glutamate 5-phosphotransferase (EC 2.7.2.8), encoded by CWO_00225 or MetaCyc_BU049_MONOMER.

Genes: CWO_00230, MetaCyc_BU050_MONOMER, CWO_00235, MetaCyc_BU051_MONOMER, CWO_01070, MetaCyc_BU209_MONOMER, CWO_01065, MetaCyc_BU208_MONOMER, CWO_01945, MetaCyc_BU368_MONOMER, CWO_02415, MetaCyc_BU456_MONOMER, CWO_00225, MetaCyc_BU049_MONOMER, CWO_00220, MetaCyc_BU048_MONOMER, CWO_02815, MetaCyc_BU534_MONOMER, CWO_00215, MetaCyc_BU047_MONOMER